iRJ1321_auto (pwendering/respiration_modelling): Metabolism of cofactors and vitamins: Vitamin B6 metabolism
Organism: an organism or community that the file does not name
7 reactions and 11 genes.

reaction | equation | compartment | EC | gene rule | PMID
phosphoserine transaminase | L-Glutamate + 2-Oxo-3-hydroxy-4-phosphobutanoate ⇌ 2-Oxoglutarate + O-Phospho-4-hydroxy-L-threonine | mitochondrion | 2.6.1.52 | (Naga_100028g10) or (Naga_100013g61) | -
pyridoxal 5'-phosphate synthase | Oxygen + Pyridoxine 5-phosphate ⇌ Hydrogen peroxide + Pyridoxal 5-phosphate | cytoplasm | 1.4.3.5 | (Naga_100049g28) or (Naga_100646g3) or (Naga_100044g35) or (Naga_100501g2) or (Naga_100634g3) | -
Pyridoxamine-5'-phosphate phosphohydrolase | Water + Pyridoxamine 5-phosphate → Orthophosphate + Pyridoxamine | cytoplasm | - | (Naga_100005g112) or (Naga_100006g87) | -
Pyridoxamine:oxygen oxidoreductase (deaminating) | Water + Oxygen + Pyridoxamine → Ammonia + Proton + Hydrogen peroxide + Pyridoxal | cytoplasm | - | (Naga_100118g20) or (Naga_100634g3) or (Naga_100044g35) or (Naga_100049g28) | -
pyridoxal kinase | Adenosine 5-triphosphate + Pyridoxal → Proton + Adenosine 5-diphosphate + Pyridoxal 5-phosphate | cytoplasm | 2.7.1.35 | Naga_100023g60 | -
pyridoxal kinase | Adenosine 5-triphosphate + Pyridoxamine → Proton + Adenosine 5-diphosphate + Pyridoxamine 5-phosphate | cytoplasm | 2.7.1.35 | Naga_100023g60 | -
pyridoxal 5'-phosphate synthase | Water + Oxygen + Pyridoxamine 5-phosphate → Ammonia + Proton + Hydrogen peroxide + Pyridoxal 5-phosphate | cytoplasm | 1.4.3.5 | (Naga_100049g28) or (Naga_100646g3) or (Naga_100044g35) or (Naga_100501g2) or (Naga_100634g3) | -

Genes: Naga_100028g10, Naga_100013g61, Naga_100049g28, Naga_100646g3, Naga_100044g35, Naga_100501g2, Naga_100634g3, Naga_100005g112, Naga_100006g87, Naga_100118g20, Naga_100023g60